Citric acid cycle in Lactobacillus amylovorus GRL 1112
Subsystem of AGORA 1.03 Lactobacillus amylovorus GRL 1112, a genome-scale metabolic model of Lactobacillus amylovorus GRL 1112. It holds 8 reactions and 8 genes.

1. ITP oxaloacetate carboxy lyase adding ITP phosphoenolpyruvate forming, irreversible (OAACLi)
   ITP(3-) + Oxaloacetate → CO2 + IDP(3-) + Phosphoenolpyruvate  (cytosol)
   Genes: g.3001.peg.2021

2. phosphoenolpyruvate carboxykinase (PPCK), EC 4.1.1.49
   ATP + Oxaloacetate → ADP + CO2 + Phosphoenolpyruvate  (cytosol)
   Genes: 695560.3.peg.496

3. fumarate reductase (FRD2)
   Fumarate + Menaquinol 8 → Menaquinone 8 + Succinate  (cytosol)
   Genes: unknown genes and (g.3001.peg.816 or g.3001.peg.2061 or g.3001.peg.1359 or g.3001.peg.948 or g.3001.peg.1600)

4. succinate dehydrogenase (SUCD1), EC 1.3.5.1
   FAD + Succinate ⇌ FADH2 + Fumarate  (cytosol)
   Genes: g.3001.peg.948 or g.3001.peg.816 or g.3001.peg.2061 or g.3001.peg.1359 or g.3001.peg.1600

5. fumarate reductase (FRD3), EC 1.3.99.1
   2-Demethylmenaquinol 8 + Fumarate → 2-Demethylmenaquinone 8 + Succinate  (cytosol)
   Genes: unknown gene and (g.3001.peg.1600 or g.3001.peg.948 or g.3001.peg.1359 or g.3001.peg.2061 or g.3001.peg.816) and unknown genes

6. succinate dehydrogenase (irreversible) (SUCDi)
   Ubiquinone-8 + Succinate → Fumarate + Ubiquinol-8  (cytosol)
   Genes: unknown genes and (g.3001.peg.1600 or g.3001.peg.816 or g.3001.peg.1359 or g.3001.peg.2061 or g.3001.peg.948) and unknown genes

7. fumarate reductase (FRD7)
   Fumarate + Ubiquinol-8 → Ubiquinone-8 + Succinate  (cytosol)

8. Fumarase (FUM), EC 4.2.1.2
   Fumarate + H2O ⇌ (S)-malate(2-)  (cytosol)
   Genes: 695560.3.peg.945

Genes: g.3001.peg.816, g.3001.peg.2061, g.3001.peg.1359, g.3001.peg.948, g.3001.peg.1600, 695560.3.peg.945, g.3001.peg.2021, 695560.3.peg.496